Organism: Homo sapiens
Category: Metabolite Pathway / Metabolic

Summary
A triglyceride (TG, triacylglycerol, TAG, or triacylglyceride) is an ester derived from glycerol and three fatty acids. Triglycerides are the main constituents of body fat in humans and other animals, as well as vegetable fat. They are also present in the blood to enable the bidirectional transference of adipose fat and blood glucose from the liver, and are a major component of human skin oils. (Wikipedia) De novo biosynthesis of triglycerides is also known as the phosphatidic acid pathway, and it is mainly associated with the liver and adipose tissue. All membrane-localized enzymes are coloured dark green in the image. First, dihydroxyacetone phosphate (or glycerone phosphate) from glycolysis is used by the cytosolic enzyme glycerol-3-phosphate dehydrogenase [NAD(+)] to synthesize sn-glycerol 3-phosphate. Second, the mitochondrial outer membrane enzyme glycerol-3-phosphate acyltransferase esterifies an acyl-group to the sn-1 position of sn-glycerol 3-phosphate to form 1-acyl-sn-glycerol 3-phosphate (lysophosphatidic acid or LPA). The next three steps are localized to the endoplasmic reticulum membrane. The enzyme 1-acyl-sn-glycerol-3-phosphate acyltransferase converts LPA into phosphatidic acid (1,2-diacyl-sn-glycerol 3-phosphate) by esterifying an acyl-group to the sn-2 position of the glycerol backbone. Next, magnesium-dependent phosphatidate phosphatase catalyzes the conversion of phosphatidic acid into diacylglycerol. Last, the enzyme diacylglycerol O-acyltransferase synthesizes triacylglycerol from diacylglycerol and a fatty acyl-CoA.

Proteins
Glycerol-3-phosphate acyltransferase 1, mitochondrial (GPAM, Q9HCL2); Glycerol-3-phosphate dehydrogenase [NAD(+)], cytoplasmic (GPD1, P21695); 1-acyl-sn-glycerol-3-phosphate acyltransferase alpha (AGPAT1, Q99943); Diacylglycerol O-acyltransferase 1 (DGAT1, O75907); Phosphatidate phosphatase LPIN1 (LPIN1, Q14693)

Metabolites
Coenzyme A; DG(20:0/21:0/0:0); Dihydroxyacetone phosphate; Eicosanoyl-CoA; Glycerol 3-phosphate; Heneicosanoyl-CoA; Hydrogen Ion; LPA(20:0/0:0); NAD; NADH; PA(20:0/21:0); Palmityl-CoA; Phosphate; TG(20:0/21:0/16:0); Water

Steps
1. NADH + Dihydroxyacetone phosphate + Hydrogen Ion => NAD + Glycerol 3-phosphate; catalysed by Glycerol-3-phosphate dehydrogenase [NAD(+)], cytoplasmic (GPD1)
2. Eicosanoyl-CoA + Glycerol 3-phosphate => Coenzyme A + LPA(20:0/0:0); catalysed by Glycerol-3-phosphate acyltransferase 1, mitochondrial (GPAM)
3. LPA(20:0/0:0) + Heneicosanoyl-CoA => Coenzyme A + PA(20:0/21:0); catalysed by 1-acyl-sn-glycerol-3-phosphate acyltransferase alpha (AGPAT1)
4. Water + PA(20:0/21:0) => DG(20:0/21:0/0:0) + Phosphate; catalysed by Phosphatidate phosphatase LPIN1 (LPIN1)
5. Palmityl-CoA + DG(20:0/21:0/0:0) => Coenzyme A + TG(20:0/21:0/16:0); catalysed by Diacylglycerol O-acyltransferase 1 (DGAT1)

Linked pathways
Glycolysis via Dihydroxyacetone phosphate

References
PMID 18238778, PMID 21873652, PMID 16214399, PMID 8944226, PMID 24549054, PMID 7772607, PMID 14702039, PMID 17974005

Pathway: De Novo Triacylglycerol Biosynthesis TG(20:0/21:0/16:0) (SMP0026406, PW027281)